One subsystem of TRUNC_050 (petemeng/metagenomics-best-practices), a genome-scale metabolic model of an organism or community that the file does not name: 6 reactions.

reaction | equation | compartment | EC | gene rule | PMID
Dodecanoyl-[acyl-carrier-protein] hydrolase | H2O + Dodecanoyl-ACP → H+ + ACP + ddca | cytosol | 3.1.2.14 | - | -
fatty-acyl-ACP hydrolase | H2O + Decanoyl-ACP → H+ + ACP + Decanoate | cytosol | 3.1.2.14 | - | -
fatty-acyl-ACP hydrolase | H2O + Myristoyl-ACP → H+ + ACP + Myristic acid | cytosol | 3.1.2.14 | - | -
fatty-acyl-ACP hydrolase | H2O + Octanoyl-ACP → H+ + ACP + octanoate | cytosol | 3.1.2.14 | - | -
fatty-acyl-ACP hydrolase | H2O + Octadecanoyl-ACP → H+ + ACP + ocdca | cytosol | 3.1.2.14 | - | -
RXN-9548 | H2O + Stearoyl-[acyl-carrier protein] → H+ + ACP + ocdca | cytosol | 3.1.2.14 | - | -

Subsystem: palmitoleate biosynthesis II (plants and bacteria)